A KEGG organism pathway
Organism: Arthrobacter sp. NyZ413 (Prokaryotes > Bacteria > Actinomycetota > Arthrobacter)
The steps and any description are KEGG's general ones. This genome's genes are matched to them by orthology.

Reactions
* 2,5-Dichloro-carboxymethylenebut-2-en-4-olide => 2,5-Dichloro-4-oxohex-2-enedioate. 2,5-Dichloro-carboxymethylenebut-2-en-4-olide + H2O <=> 2,5-Dichloro-4-oxohex-2-enedioate (R06835, EC 3.1.1.45). Catalysed by carboxymethylenebutenolidase: ABCW42_16890.
* cis-2-Chloro-4-carboxymethylenebut-2-en-1,4-olide => 2-Chloromaleylacetate. cis-2-Chloro-4-carboxymethylenebut-2-en-1,4-olide + H2O <=> 2-Chloromaleylacetate (R05511, EC 3.1.1.45). Catalysed by carboxymethylenebutenolidase: ABCW42_16890.
* trans-4-Carboxymethylenebut-2-en-4-olide => 2-Maleylacetate. trans-4-Carboxymethylenebut-2-en-4-olide + H2O <=> 2-Maleylacetate (R06838, EC 3.1.1.45). Catalysed by carboxymethylenebutenolidase: ABCW42_16890.
* cis-4-Carboxymethylenebut-2-en-4-olide => 2-Maleylacetate. cis-4-Carboxymethylenebut-2-en-4-olide + H2O <=> 2-Maleylacetate (R03893, EC 3.1.1.45). Catalysed by carboxymethylenebutenolidase: ABCW42_16890.
* Protoanemonin => cis-Acetylacrylate. Protoanemonin + H2O <=> cis-Acetylacrylate (R05510, EC 3.1.1.45). Catalysed by carboxymethylenebutenolidase: ABCW42_16890.
* 4-Chlorocatechol => 5-Chloro-2-hydroxymuconic semialdehyde. 4-Chlorocatechol + Oxygen <=> 5-Chloro-2-hydroxymuconic semialdehyde (R05406, EC 1.13.11.2). Catalysed by catechol 2,3-dioxygenase: ABCW42_13045.
* 2,3,5-Trichlorodienelactone => 2,3,5-Trichloromaleylacetate. 2,3,5-Trichlorodienelactone + H2O <=> 2,3,5-Trichloromaleylacetate (R09136, EC 3.1.1.45). Catalysed by carboxymethylenebutenolidase: ABCW42_16890.

This pathway is Chlorocyclohexane and chlorobenzene degradation - Arthrobacter sp. NyZ413.
KEGG pathway artn00361
Class: Metabolism > Xenobiotics biodegradation and metabolism
